One subsystem of AGORA2 Escherichia coli DEC12A, a genome-scale metabolic model of Escherichia coli DEC12A, version 2.01: 22 reactions and 38 genes.

1. Aminoacetone:Oxygen Oxidoreductase (Deaminating) (Flavin-Containing), EC 1.4.3.21, 1.4.3.4, 1.4.3.6
   ammonioacetone + H2O + O2 -> Hydrogen peroxide + methylglyoxal + Ammonium  (cytosol)
   Genes: BE86_RS17445

2. aspartate kinase, irreversible
   L-aspartate + ATP -> 4-Phospho-L-aspartate + ADP  (cytosol)
   Genes: 868191.3.119.peg or 868191.3.4613.peg or 868191.3.4695.peg

3. aspartate-semialdehyde dehydrogenase, EC 1.2.1.11
   L-Aspartate 4-semialdehyde + NADP+ + phosphate <-> 4-Phospho-L-aspartate + H+ + NADPH  (cytosol)
   Genes: 868191.3.2803_2.peg or 868191.3.4053_2.peg

4. choline dehydrogenase, EC 1.1.1.-, 1.1.1.1
   Choline + NAD+ -> betaine aldehyde + H+ + NADH  (cytosol)
   Genes: (WP_001159103.1 or BE86_RS22780) or (BE86_RS16945 or BE86_RS18090 or BE86_RS05675 or BE86_RS01745 or BE86_RS22685 or WP_000737339.1 or WP_000855625.1)

5. betaine-aldehyde dehydrogenase, EC 1.2.1.8
   betaine aldehyde + H2O + NAD+ -> glycine betaine + 2 H+ + NADH  (cytosol)
   Genes: BE86_RS22775

6. betaine-aldehyde dehydrogenase, EC 1.2.1.8
   betaine aldehyde + H2O + NADP+ -> glycine betaine + 2 H+ + NADPH  (cytosol)
   Genes: BE86_RS22775

7. homoserine dehydrogenase (NADH), EC 1.1.1.3
   L-homoserine + NAD+ <-> L-Aspartate 4-semialdehyde + H+ + NADH  (cytosol)
   Genes: 868191.3.119_1.peg or 868191.3.4613_1.peg

8. homoserine dehydrogenase (NADPH), EC 1.1.1.3
   L-homoserine + NADP+ <-> L-Aspartate 4-semialdehyde + H+ + NADPH  (cytosol)
   Genes: 868191.3.119.peg or 868191.3.4613.peg

9. homoserine kinase, EC 2.7.1.39
   ATP + L-homoserine -> ADP + H+ + O-phosphonato-L-homoserine(2-)  (cytosol)
   Genes: 868191.3.120_6.peg

10. Threonine Synthase, EC 4.2.3.1
   H2O + O-phosphonato-L-homoserine(2-) -> phosphate + L-threonine  (cytosol)
   Genes: 868191.3.121.peg

11. Threonine aldolase
   L-threonine -> Acetaldehyde + Glycine  (cytosol)
   Genes: 868191.3.1044.peg

12. glycine-cleavage complex, EC 1.4.4.2
   Glycine + H+ + Lipoylprotein -> S-Aminomethyldihydrolipoylprotein + CO2  (cytosol)
   Genes: BE86_RS09325

13. glycine cleavage complex, EC 2.1.2.10
   S-Aminomethyldihydrolipoylprotein + 5,6,7,8-Tetrahydrofolate -> Dihydrolipolprotein + 5,10-Methylenetetrahydrofolate + Ammonium  (cytosol)
   Genes: (BE86_RS09315 and BE86_RS09320) or (WP_001028614.1 or BE86_RS11250)

14. glycine-cleavage complex, EC 1.8.1.4
   Dihydrolipolprotein + NAD+ -> H+ + Lipoylprotein + NADH  (cytosol)
   Genes: BE86_RS23705 or (BE86_RS09325 and BE86_RS09320) or (unknown gene and BE86_RS09320 and unknown gene)

15. Glycine Hydroxymethyltransferase, Reversible, EC 2.1.2.1
   L-serine + 5,6,7,8-Tetrahydrofolate <-> Glycine + H2O + 5,10-Methylenetetrahydrofolate  (cytosol)
   Genes: 868191.3.3051.peg

16. glycine C-acetyltransferase, EC 2.3.1.29
   Acetyl-CoA + Glycine <-> L-2-amino-3-oxobutanoic acid + CoA  (cytosol)
   Genes: 868191.3.4275_4.peg

17. L-threonine dehydrogenase, EC 1.1.1.103
   NAD+ + L-threonine -> L-2-amino-3-oxobutanoic acid + H+ + NADH  (cytosol)
   Genes: 868191.3.4274.peg

18. L-Threonine Deaminase, EC 4.3.1.19
   L-threonine -> 2-Oxobutanoate + Ammonium  (cytosol)
   Genes: 868191.3.3748_2.peg or 868191.3.4438_3.peg

19. O-carbamoyl-L-serine ammonia-lyase (decarboxylating; pyruvate-forming)
   H2O + H+ + O-Carbamoyl-L-serine <-> CO2 + 2 Ammonium + Pyruvate  (cytosol)
   Genes: WP_000624311.1 or WP_000626410.1

20. Phosphoserine Transaminase, EC 2.6.1.52
   3-phosphonatooxypyruvate(3-) + L-glutamate -> 2-Oxoglutarate + O-Phospho-L-serine  (cytosol)
   Genes: 868191.3.1082_2.peg

21. Phosphoserine Phosphatase (L-Serine), EC 3.1.3.3
   H2O + O-Phospho-L-serine -> phosphate + L-serine  (cytosol)
   Genes: 868191.3.104_4.peg

22. d_Serine deaminase, EC 4.3.1.18
   D-serine -> Ammonium + Pyruvate  (cytosol)
   Genes: BE86_RS11850 or WP_000426415.1

Genes: BE86_RS17445, 868191.3.2803_2.peg, 868191.3.4053_2.peg, 868191.3.119.peg, 868191.3.4613.peg, 868191.3.4695.peg, BE86_RS22775, WP_001159103.1, BE86_RS22780, BE86_RS16945, BE86_RS18090, BE86_RS05675, BE86_RS01745, BE86_RS22685, WP_000737339.1, WP_000855625.1, BE86_RS09325, BE86_RS09315, BE86_RS09320, WP_001028614.1, BE86_RS11250, BE86_RS23705, 868191.3.3051.peg, 868191.3.4275_4.peg, 868191.3.119_1.peg, 868191.3.4613_1.peg, 868191.3.120_6.peg, WP_000624311.1, WP_000626410.1, 868191.3.1082_2.peg, 868191.3.104_4.peg, BE86_RS11850, WP_000426415.1, 868191.3.1044.peg, 868191.3.4274.peg, 868191.3.3748_2.peg, 868191.3.4438_3.peg, 868191.3.121.peg

Subsystem: Glycine, serine, alanine, and threonine metabolism